AGORA2 Salmonella enterica subsp enterica serovar Montevideo str ATCC BAA710: Ubiquinone and other terpenoid-quinone biosynthesis
Organism: Salmonella enterica subsp enterica serovar Montevideo str ATCC BAA710
24 reactions and 18 genes.

1. oxidoreductase, EC 1.14.13.-
   2-Octaprenyl-3-methyl-6-methoxy-1,4-benzoquinone + Nicotinamide adenine dinucleotide phosphate - reduced + O2 → Water + Nicotinamide adenine dinucleotide phosphate + 2-Octaprenyl-3-methyl-5-hydroxy-6-methoxy-1,4-benzoquinone  (cytosol)
   Genes: 749953.3.3341_16.peg
   MetaNetX MNXR60025

2. 3-demethylubiquinone-9 3-o-methyltransferase, EC 2.1.1.64
   S-Adenosyl-L-methionine + 2-Octaprenyl-3-methyl-5-hydroxy-6-methoxy-1,4-benzoquinone ⇌ S-Adenosyl-L-homocysteine + Ubiquinone-8  (cytosol)
   Genes: 749953.3.2846_11.peg or 749953.3.2846_11.peg or 749953.3.809_11.peg or 749953.3.809_11.peg
   MetaNetX MNXR85363

3. S-adenosylmethione:2-demthylmenaquinone methyltransferase (menaquinone 8)
   2-Demethylmenaquinone 8 + S-Adenosyl-L-methionine ⇌ S-Adenosyl-L-homocysteine + proton + Menaquinone 8  (cytosol)
   Genes: 749953.3.2353.peg
   MetaNetX MNXR68360

4. S-adenosylmethione:2-demthylmenaquinole methyltransferase (menaquinone 8), EC 2.1.1.163
   2-Demethylmenaquinol 8 + S-Adenosyl-L-methionine → S-Adenosyl-L-homocysteine + proton + Menaquinol 8  (cytosol)
   MetaNetX MNXR710

5. Chorismate pyruvate lyase, EC 4.1.3.40
   chorismate → 4-hydroxybenzoate + Pyruvate  (cytosol)
   Genes: 749953.3.2584_1.peg
   MetaNetX MNXR1161

6. Hydroxybenzoate octaprenyltransferase, EC 2.5.1.39
   4-hydroxybenzoate + all-trans-Octaprenyl diphosphate → 3-Octaprenyl-4-hydroxybenzoate + Diphosphate  (cytosol)
   Genes: 749953.3.2585_4.peg
   MetaNetX MNXR55621

7. Octaprenyl-hydroxybenzoate decarboxylase, EC 4.1.1.-
   3-Octaprenyl-4-hydroxybenzoate + proton → 2-Octaprenylphenol + Carbon dioxide  (cytosol)
   Genes: 749953.3.2361_6.peg
   MetaNetX MNXR3978

8. R04987, EC 1.14.13.-
   2-Octaprenylphenol + proton + Nicotinamide adenine dinucleotide phosphate - reduced + O2 → 2-Octaprenyl-6-hydroxyphenol + Water + Nicotinamide adenine dinucleotide phosphate  (cytosol)
   Genes: 749953.3.1467.peg
   MetaNetX MNXR15867

9. 2-octaprenyl-6-hydroxyphenol methylase, EC 2.1.1.222, 2.1.1.64
   2-Octaprenyl-6-hydroxyphenol + S-Adenosyl-L-methionine → 2-Octaprenyl-6-methoxyphenol + S-Adenosyl-L-homocysteine + proton  (cytosol)
   Genes: 749953.3.2846_11.peg or 749953.3.2846_11.peg or 749953.3.809_11.peg or 749953.3.809_11.peg
   MetaNetX MNXR3953

10. 2-octaprenyl-6-methoxyphenol hydroxylase, EC 1.14.13.-
   2-Octaprenyl-6-methoxyphenol + O2 → 2-Octaprenyl-6-methoxy-1,4-benzoquinone + Water  (cytosol)
   Genes: 749953.3.1468.peg
   MetaNetX MNXR80794

11. 2-octaprenyl-6-methoxyphenol hydroxylase (anaerobic), EC 1.14.13.-
   2-Octaprenyl-6-methoxyphenol + 2 ATP + 3 Water + Nicotinamide adenine dinucleotide → 2-Octaprenyl-6-methoxy-1,4-benzoquinol + 2 ADP + 3 proton + Nicotinamide adenine dinucleotide - reduced + 2 hydrogenphosphate  (cytosol)

12. 2-Octaprenyl-6-methoxy-benzoquinol methylase, EC 2.1.1.201
   2-Octaprenyl-6-methoxy-1,4-benzoquinol + S-Adenosyl-L-methionine → 2-Octaprenyl-3-methyl-6-methoxy- 1,4-benzoquinol + S-Adenosyl-L-homocysteine + proton  (cytosol)
   MetaNetX MNXR69584

13. 2-Octaprenyl-3-methyl-6-methoxy-1,4-benzoquinol hydroxylase (anaerobic), EC 1.14.13.-
   2-Octaprenyl-3-methyl-6-methoxy- 1,4-benzoquinol + 2 ATP + 3 Water + Nicotinamide adenine dinucleotide → 2-Octaprenyl-3-methyl-5-hydroxy-6-methoxy-1,4-benzoquinol + 2 ADP + 3 proton + Nicotinamide adenine dinucleotide - reduced + 2 hydrogenphosphate  (cytosol)
   MetaNetX MNXR69587

14. 3-Dimethylubiquinonol 3-methyltransferase, EC 2.1.1.64
   2-Octaprenyl-3-methyl-5-hydroxy-6-methoxy-1,4-benzoquinol + S-Adenosyl-L-methionine → S-Adenosyl-L-homocysteine + proton + Ubiquinol-8  (cytosol)
   MetaNetX MNXR1632

15. 2-Octaprenylphenol hydroxylase (anaerobic)
   2-Octaprenylphenol + 2 ATP + 3 Water + Nicotinamide adenine dinucleotide → 2-Octaprenyl-6-hydroxyphenol + 2 ADP + 3 proton + Nicotinamide adenine dinucleotide - reduced + 2 hydrogenphosphate  (cytosol)
   MetaNetX MNXR3981

16. isochorismate synthase, EC 5.4.99.6
   chorismate ⇌ Isochorismate  (cytosol)
   Genes: 749953.3.844.peg
   MetaNetX MNXR3070

17. 2-succinyl-5-enolpyruvyl-6-hydroxy-3-cyclohexene-1-carboxylic-acid synthase, EC 2.2.1.9
   2-Oxoglutarate + proton + Isochorismate → 2-Succinyl-5-enolpyruvyl-6-hydroxy-3-cyclohexene-1-carboxylate + Carbon dioxide  (cytosol)
   Genes: 749953.3.843.peg
   MetaNetX MNXR57284

18. 2-succinyl-6-hydroxy-2,4-cyclohexadiene-1-carboxylate synthase, EC 4.2.99.20
   2-Succinyl-5-enolpyruvyl-6-hydroxy-3-cyclohexene-1-carboxylate → 2-Succinyl-6-hydroxy-2,4-cyclohexadiene-1-carboxylate + Pyruvate  (cytosol)
   Genes: 749953.3.842.peg
   MetaNetX MNXR57288

19. O-succinylbenzoate-CoA synthase, EC 4.2.1.-
   2-Succinyl-6-hydroxy-2,4-cyclohexadiene-1-carboxylate → Water + o-Succinylbenzoate  (cytosol)
   Genes: 749953.3.840.peg
   MetaNetX MNXR4945

20. o-succinylbenzoate-CoA ligase, EC 6.2.1.26
   ATP + Coenzyme A + o-Succinylbenzoate → AMP + Diphosphate + O-Succinylbenzoyl-CoA  (cytosol)
   Genes: 749953.3.839.peg
   MetaNetX MNXR4944

21. 1,4-dihydroxy-2-naphthoyl-CoA synthase
   proton + O-Succinylbenzoyl-CoA → 1,4-Dihydroxy-2-naphthoyl-CoA + Water  (cytosol)
   Genes: SEEM710_RS27105

22. 1,4-dihydroxy-2-naphthoyl-CoA hydrolase
   1,4-Dihydroxy-2-naphthoyl-CoA + Water → Coenzyme A + 1,4-Dihydroxy-2-naphthoate + proton  (cytosol)
   Genes: 749953.3.4136.peg

23. 1,4-dihydroxy-2-naphthoate octaprenyltransferase
   1,4-Dihydroxy-2-naphthoate + all-trans-Octaprenyl diphosphate → 2-Demethylmenaquinone 8 + Carbon dioxide + proton + Diphosphate  (cytosol)
   Genes: 749953.3.2479.peg

24. naphthoate synthase, EC 4.1.3.36
   O-Succinylbenzoyl-CoA → Coenzyme A + 1,4-Dihydroxy-2-naphthoate  (cytosol)
   Genes: 749953.3.841.peg
   MetaNetX MNXR3857

Genes: 749953.3.3341_16.peg, 749953.3.1468.peg, 749953.3.2353.peg, 749953.3.2584_1.peg, 749953.3.2479.peg, SEEM710_RS27105, 749953.3.2846_11.peg, 749953.3.809_11.peg, 749953.3.2585_4.peg, 749953.3.844.peg, 749953.3.4136.peg, 749953.3.1467.peg, 749953.3.841.peg, 749953.3.2361_6.peg, 749953.3.843.peg, 749953.3.842.peg, 749953.3.839.peg, 749953.3.840.peg